Glycerophospholipid metabolism in an organism or community that the file does not name
Subsystem of bin_16_metaspades (gzampieri/coco_paper), a genome-scale metabolic model of an organism or community that the file does not name. It holds 116 reactions and 8 genes.
The model file names no subsystems; reactions are grouped by the subsystem or pathway that their identifiers have in BiGG, VMH, KEGG or MetaCyc, so a group may be only a fragment of its pathway.

- 2-Acyl-sn-glycero-3-phosphoethanolamine (n-C12:0) + ATP + Dodecanoate (n-C12:0) -> AMP + Phosphatidylethanolamine (didodecanoyl, n-C12:0) + Diphosphate in the cytosol. 2-acyl-glycerophospho-ethanolamine acyltransferase (n-C12:0), no gene assigned.
- Dodecanoyl-ACP (n-C12:0ACP) + H+ + Phosphate -> Acyl carrier protein + Dodecanoly-phosphate (n-C12:0) in the cytosol. Acyl-(acyl carrier protein):phosphate acyltransferase (C12:0), encoded by bin_16_metaspades__18_7.
- Dodecanoly-phosphate (n-C12:0) + Glycerol 3-phosphate -> 1-dodecanoyl-sn-glycerol 3-phosphate + H+ + Phosphate in the cytosol. Acyl-phosphate:glycerol-3-phosphate acyltransferase (C12:0), encoded by bin_16_metaspades__106_1 or bin_16_metaspades__3_55.
- 1-dodecanoyl-sn-glycerol 3-phosphate + Dodecanoyl-ACP (n-C12:0ACP) -> Acyl carrier protein + 1,2-didodecanoyl-sn-glycerol 3-phosphate in the cytosol. 1-tetradecanoyl-sn-glycerol 3-phosphate O-acyltransferase (n-C12:0) (EC 2.3.1.51), no gene assigned.
- CTP + H+ + 1,2-didodecanoyl-sn-glycerol 3-phosphate -> CDP-1,2-didodecanoylglycerol + Diphosphate in the cytosol. CDP-diacylglycerol synthetase (n-C12:0) (EC 2.7.7.41), encoded by bin_16_metaspades__12_4.
- CDP-1,2-didodecanoylglycerol + Glycerol 3-phosphate -> CMP + H+ + Phosphatidylglycerophosphate (didodecanoyl, n-C12:0) in the cytosol. Phosphatidylglycerol synthase (n-C12:0) (EC 2.7.8.5), no gene assigned.
- H2O + Phosphatidylglycerophosphate (didodecanoyl, n-C12:0) -> Phosphatidylglycerol (didodecanoyl, n-C12:0) + Phosphate in the cytosol. Phosphatidylglycerol phosphate phosphatase (n-C14:0) (EC 3.1.3.27), no gene assigned.
- H+ + Myristoyl-ACP (n-C14:0ACP) + Phosphate -> Acyl carrier protein + Tetradecanoyl-phosphate (n-C14:0) in the cytosol. Acyl-(acyl carrier protein):phosphate acyltransferase (C14:0), encoded by bin_16_metaspades__18_7.
- Glycerol 3-phosphate + Tetradecanoyl-phosphate (n-C14:0) -> 1-tetradecanoyl-sn-glycerol 3-phosphate + H+ + Phosphate in the cytosol. Acyl-phosphate:glycerol-3-phosphate acyltransferase (C14:0), encoded by bin_16_metaspades__106_1 or bin_16_metaspades__3_55.
- 1-tetradecanoyl-sn-glycerol 3-phosphate + Myristoyl-ACP (n-C14:0ACP) -> Acyl carrier protein + 1,2-ditetradecanoyl-sn-glycerol 3-phosphate in the cytosol. 1-tetradecanoyl-sn-glycerol 3-phosphate O-acyltransferase (n-C14:0) (EC 2.3.1.51), no gene assigned.
- CTP + H+ + 1,2-ditetradecanoyl-sn-glycerol 3-phosphate -> CDP-1,2-ditetradecanoylglycerol + Diphosphate in the cytosol. CDP-diacylglycerol synthetase (n-C14:0) (EC 2.7.7.41), encoded by bin_16_metaspades__12_4.
- CDP-1,2-ditetradecanoylglycerol + Glycerol 3-phosphate -> CMP + H+ + Phosphatidylglycerophosphate (ditetradecanoyl, n-C14:0) in the cytosol. Phosphatidylglycerol synthase (n-C14:0), no gene assigned.
- CDP-1,2-ditetradecanoylglycerol + L-Serine -> CMP + H+ + Phosphatidylserine (ditetradecanoyl, n-C14:0) in the cytosol. Phosphatidylserine syntase (n-C14:0), no gene assigned.
- H+ + Phosphatidylserine (ditetradecanoyl, n-C14:0) -> CO2 + Phosphatidylethanolamine (ditetradecanoyl, n-C14:0) in the cytosol. Phosphatidylserine decarboxylase (n-C14:0), no gene assigned.
- H2O + Tetradecanoyl-phosphate (n-C14:0) -> 2 H+ + Phosphate + Tetradecanoate (n-C14:0) in the cytosol. Acylphosphatase (C14:0), encoded by bin_16_metaspades__14_15.
- 2-Acyl-sn-glycero-3-phosphoglycerol (n-C14:0) + ATP + Tetradecanoate (n-C14:0) -> AMP + Phosphatidylglycerol (ditetradecanoyl, n-C14:0) + Diphosphate in the cytosol. 2-acyl-glycerophospho-glycerol acyltransferase (n-C14:0), no gene assigned.
- H+ + Phosphate + Cis-tetradec-7-enoyl-[acyl-carrier protein] (n-C14:1) -> Acyl carrier protein + Tetradecanoyl-phosphate (n-C14:1) in the cytosol. Acyl-(acyl carrier protein):phosphate acyltransferase (C14:1), encoded by bin_16_metaspades__18_7.
- H2O + Tetradecanoyl-phosphate (n-C14:1) -> 2 H+ + Phosphate + Tetradecenoate (n-C14:1) in the cytosol. Acylphosphatase (C14:1), encoded by bin_16_metaspades__14_15.
- 2-Acyl-sn-glycero-3-phosphoethanolamine (n-C14:1) + ATP + Tetradecenoate (n-C14:1) -> AMP + Phosphatidylethanolamine (ditetradec-7-enoyl, n-C14:1) + Diphosphate in the cytosol. 2-acyl-glycerophospho-ethanolamine acyltransferase (n-C14:1), no gene assigned.
- 2-Acyl-sn-glycero-3-phosphoglycerol (n-C14:1) + ATP + Tetradecenoate (n-C14:1) -> AMP + Phosphatidylglycerol (ditetradec-7-enoyl, n-C14:1) + Diphosphate in the cytosol. 2-acyl-glycerophospho-glycerol acyltransferase (n-C14:1), no gene assigned.
- H+ + Palmitoyl-ACP (n-C16:0ACP) + Phosphate -> Acyl carrier protein + Hexadecanoyl-phosphate (n-C16:0) in the cytosol. Acyl-(acyl carrier protein):phosphate acyltransferase (C16:0), encoded by bin_16_metaspades__18_7.
- Glycerol 3-phosphate + Hexadecanoyl-phosphate (n-C16:0) -> 1-hexadecanoyl-sn-glycerol 3-phosphate + H+ + Phosphate in the cytosol. Acyl-phosphate:glycerol-3-phosphate acyltransferase (C16:0), encoded by bin_16_metaspades__106_1 or bin_16_metaspades__3_55.
- 1-hexadecanoyl-sn-glycerol 3-phosphate + Palmitoyl-ACP (n-C16:0ACP) -> Acyl carrier protein + 1,2-dihexadecanoyl-sn-glycerol 3-phosphate in the cytosol. 1-hexadecanoyl-sn-glycerol 3-phosphate O-acyltransferase (n-C16:0) (EC 2.3.1.51), no gene assigned.
- CTP + H+ + 1,2-dihexadecanoyl-sn-glycerol 3-phosphate -> CDP-1,2-dihexadecanoylglycerol + Diphosphate in the cytosol. CDP-diacylglycerol synthetase (n-C16:0) (EC 2.7.7.41), encoded by bin_16_metaspades__12_4.
- CDP-1,2-dihexadecanoylglycerol + Myo-Inositol -> CMP + H+ + Phosphatidyl 1D myo inositol in the cytosol. CDPPT160, no gene assigned.
- CDP-1,2-dihexadecanoylglycerol + Glycerol 3-phosphate -> CMP + H+ + Phosphatidylglycerophosphate (dihexadecanoyl, n-C16:0) in the cytosol. Phosphatidylglycerol synthase (n-C16:0) (EC 2.7.8.5), no gene assigned.
- H2O + Phosphatidylglycerophosphate (dihexadecanoyl, n-C16:0) -> Phosphatidylglycerol (dihexadecanoyl, n-C16:0) + Phosphate in the cytosol. Phosphatidylglycerol phosphate phosphatase (n-C16:0) (EC 3.1.3.27), no gene assigned.
- H+ + Cis-hexadec-9-enoyl-[acyl-carrier protein] (n-C16:1) + Phosphate -> Acyl carrier protein + Hexadecanoyl-phosphate (n-C16:1) in the cytosol. Acyl-(acyl carrier protein):phosphate acyltransferase (C16:1), encoded by bin_16_metaspades__18_7.
- Glycerol 3-phosphate + Hexadecanoyl-phosphate (n-C16:1) -> 1-hexadec-9-enoyl-sn-glycerol 3-phosphate + H+ + Phosphate in the cytosol. Acyl-phosphate:glycerol-3-phosphate acyltransferase (C16:1), encoded by bin_16_metaspades__106_1 or bin_16_metaspades__3_55.
- 1-hexadec-9-enoyl-sn-glycerol 3-phosphate + Cis-hexadec-9-enoyl-[acyl-carrier protein] (n-C16:1) -> Acyl carrier protein + 1,2-dihexadec-9-enoyl-sn-glycerol 3-phosphate in the cytosol. 1-hexadec-7-enoyl-sn-glycerol 3-phosphate O-acyltransferase (n-C16:1) (EC 2.3.1.51), no gene assigned.
- CTP + H+ + 1,2-dihexadec-9-enoyl-sn-glycerol 3-phosphate -> CDP-1,2-dihexadec-9-enoylglycerol + Diphosphate in the cytosol. CDP-diacylglycerol synthetase (n-C16:1) (EC 2.7.7.41), encoded by bin_16_metaspades__12_4.
- CDP-1,2-dihexadec-9-enoylglycerol + Glycerol 3-phosphate -> CMP + H+ + Phosphatidylglycerophosphate (dihexadec-9-enoyl, n-C16:1) in the cytosol. Phosphatidylglycerol synthase (n-C16:1) (EC 2.7.8.5), no gene assigned.
- H2O + Hexadecanoyl-phosphate (n-C16:1) -> 2 H+ + Hexadecenoate (n-C16:1) + Phosphate in the cytosol. Acylphosphatase (C16:1), encoded by bin_16_metaspades__14_15.
- 2-Acyl-sn-glycero-3-phosphoglycerol (n-C16:1) + ATP + Hexadecenoate (n-C16:1) -> AMP + Phosphatidylglycerol (dihexadec-9-enoyl, n-C16:1) + Diphosphate in the cytosol. 2-acyl-glycerophospho-glycerol acyltransferase (n-C16:1), no gene assigned.
- H+ + Octadecanoyl-ACP (n-C18:0ACP) + Phosphate -> Acyl carrier protein + Octadecanoyl-phosphate (n-C18:0) in the cytosol. Acyl-(acyl carrier protein):phosphate acyltransferase (C18:0), encoded by bin_16_metaspades__18_7.
- H2O + Octadecanoyl-phosphate (n-C18:0) -> 2 H+ + Octadecanoate (n-C18:0) + Phosphate in the cytosol. Acylphosphatase (C18:0), encoded by bin_16_metaspades__14_15.
- 2-Acyl-sn-glycero-3-phosphoethanolamine (n-C18:0) + ATP + Octadecanoate (n-C18:0) -> AMP + Phosphatidylethanolamine (dioctadecanoyl, n-C18:0) + Diphosphate in the cytosol. 2-acyl-glycerophospho-ethanolamine acyltransferase (n-C18:0) (EC 2.3.1.40), no gene assigned.
- H+ + Cis-octadec-11-enoyl-[acyl-carrier protein] (n-C18:1) + Phosphate -> Acyl carrier protein + Octadecanoyl-phosphate (n-C18:1) in the cytosol. Acyl-(acyl carrier protein):phosphate acyltransferase (C18:1), encoded by bin_16_metaspades__18_7.
- Glycerol 3-phosphate + Octadecanoyl-phosphate (n-C18:1) -> 1-octadec-11-enoyl-sn-glycerol 3-phosphate + H+ + Phosphate in the cytosol. Acyl-phosphate:glycerol-3-phosphate acyltransferase (C18:1), encoded by bin_16_metaspades__106_1 or bin_16_metaspades__3_55.
- 1-octadec-11-enoyl-sn-glycerol 3-phosphate + Cis-octadec-11-enoyl-[acyl-carrier protein] (n-C18:1) -> Acyl carrier protein + 1,2-dioctadec-11-enoyl-sn-glycerol 3-phosphate in the cytosol. 1-octadec-7-enoyl-sn-glycerol 3-phosphate O-acyltransferase (n-C18:1) (EC 2.3.1.51), no gene assigned.
- CTP + H+ + 1,2-dioctadec-11-enoyl-sn-glycerol 3-phosphate -> CDP-1,2-dioctadec-11-enoylglycerol + Diphosphate in the cytosol. CDP-diacylglycerol synthetase (n-C18:1) (EC 2.7.7.41), encoded by bin_16_metaspades__12_4.
- CDP-1,2-dioctadec-11-enoylglycerol + Glycerol 3-phosphate -> CMP + H+ + Phosphatidylglycerophosphate (dioctadec-11-enoyl, n-C18:1) in the cytosol. Phosphatidylglycerol synthase (n-C18:1) (EC 2.7.8.5), no gene assigned.
- H2O + Octadecanoyl-phosphate (n-C18:1) -> 2 H+ + Octadecenoate (n-C18:1) + Phosphate in the cytosol. Acylphosphatase (C18:1), encoded by bin_16_metaspades__14_15.
- 2-Acyl-sn-glycero-3-phosphoethanolamine (n-C18:1) + ATP + Octadecenoate (n-C18:1) -> AMP + Phosphatidylethanolamine (dioctadec-11-enoyl, n-C18:1) + Diphosphate in the cytosol. 2-acyl-glycerophospho-ethanolamine acyltransferase (n-C18:1), no gene assigned.
- 2-Acyl-sn-glycero-3-phosphoglycerol (n-C18:1) + ATP + Octadecenoate (n-C18:1) -> AMP + Phosphatidylglycerol (dioctadec-11-enoyl, n-C18:1) + Diphosphate in the cytosol. 2-acyl-glycerophospho-glycerol acyltransferase (n-C18:1), no gene assigned.
- 1,2-Diacyl-sn-glycerol (didodecanoyl, n-C12:0) + ATP -> ADP + H+ + 1,2-didodecanoyl-sn-glycerol 3-phosphate in the cytosol. Diacylglycerol kinase (n-C12:0), encoded by bin_16_metaspades__19_15.
- 1,2-Diacyl-sn-glycerol (ditetradecanoyl, n-C14:0) + ATP -> ADP + H+ + 1,2-ditetradecanoyl-sn-glycerol 3-phosphate in the cytosol. Diacylglycerol kinase (n-C14:0), encoded by bin_16_metaspades__19_15.
- 1,2-Diacyl-sn-glycerol (ditetradec-7-enoyl, n-C14:1) + ATP -> ADP + H+ + 1,2-ditetradec-7-enoyl-sn-glycerol 3-phosphate in the cytosol. Diacylglycerol kinase (n-C14:1), encoded by bin_16_metaspades__19_15.
- CTP + H+ + 1,2-ditetradec-7-enoyl-sn-glycerol 3-phosphate -> CDP-1,2-ditetradec-7-enoylglycerol + Diphosphate in the cytosol. CDP-diacylglycerol synthetase (n-C14:1) (EC 2.7.7.41), encoded by bin_16_metaspades__12_4.
- CDP-1,2-ditetradec-7-enoylglycerol + Glycerol 3-phosphate -> CMP + H+ + Phosphatidylglycerophosphate (ditetradec-7-enoyl, n-C14:1) in the cytosol. Phosphatidylglycerol synthase (n-C14:1), no gene assigned.
- 1,2-Diacyl-sn-glycerol (dihexadecanoyl, n-C16:0) + ATP -> ADP + H+ + 1,2-dihexadecanoyl-sn-glycerol 3-phosphate in the cytosol. Diacylglycerol kinase (n-C16:0) (EC 2.7.1.107), encoded by bin_16_metaspades__19_15.
- 1,2-Diacyl-sn-glycerol (dihexadec-9-enoyl, n-C16:1) + ATP -> ADP + H+ + 1,2-dihexadec-9-enoyl-sn-glycerol 3-phosphate in the cytosol. Diacylglycerol kinase (n-C16:1), encoded by bin_16_metaspades__19_15.
- 1,2-Diacyl-sn-glycerol (dioctadecanoyl, n-C18:0) + ATP -> ADP + H+ + 1,2-dioctadecanoyl-sn-glycerol 3-phosphate in the cytosol. Diacylglycerol kinase (n-C18:0), encoded by bin_16_metaspades__19_15.
- CTP + H+ + 1,2-dioctadecanoyl-sn-glycerol 3-phosphate -> CDP-1,2-dioctadecanoylglycerol + Diphosphate in the cytosol. CDP-diacylglycerol synthetase (n-C18:0) (EC 2.7.7.41), encoded by bin_16_metaspades__12_4.
- CDP-1,2-dioctadecanoylglycerol + Glycerol 3-phosphate -> CMP + H+ + Phosphatidylglycerophosphate (dioctadecanoyl, n-C18:0) in the cytosol. Phosphatidylglycerol synthase (n-C18:0) (EC 2.7.8.5), no gene assigned.
- H2O + Phosphatidylglycerophosphate (dioctadecanoyl, n-C18:0) -> Phosphatidylglycerol (dioctadecanoyl, n-C18:0) + Phosphate in the cytosol. Phosphatidylglycerol phosphate phosphatase (n-C18:0) (EC 3.1.3.27), no gene assigned.
- 1,2-Diacyl-sn-glycerol (dioctadec-11-enoyl, n-C18:1) + ATP -> ADP + H+ + 1,2-dioctadec-11-enoyl-sn-glycerol 3-phosphate in the cytosol. Diacylglycerol kinase (n-C18:1), encoded by bin_16_metaspades__19_15.
- Sn-Glycero-3-phosphoethanolamine + H2O -> Ethanolamine + Glycerol 3-phosphate + H+ in the cytosol. Glycerophosphodiester phosphodiesterase (Glycerophosphoethanolamine) (EC 3.1.4.46), encoded by bin_16_metaspades__95_1.
- Dodecanoyl-ACP (n-C12:0ACP) + Glycerol 3-phosphate -> 1-dodecanoyl-sn-glycerol 3-phosphate + Acyl carrier protein in the cytosol. Glycerol-3-phosphate acyltransferase (C12:0) (EC 2.3.1.15), encoded by bin_16_metaspades__18_7.
- Glycerol 3-phosphate + Myristoyl-ACP (n-C14:0ACP) -> 1-tetradecanoyl-sn-glycerol 3-phosphate + Acyl carrier protein in the cytosol. Glycerol-3-phosphate acyltransferase (C14:0) (EC 2.3.1.15), encoded by bin_16_metaspades__18_7.
- Glycerol 3-phosphate + Palmitoyl-ACP (n-C16:0ACP) -> 1-hexadecanoyl-sn-glycerol 3-phosphate + Acyl carrier protein in the cytosol. Glycerol-3-phosphate acyltransferase (C16:0) (EC 2.3.1.15), encoded by bin_16_metaspades__18_7 or bin_16_metaspades__3_55.
- Glycerol 3-phosphate + Cis-hexadec-9-enoyl-[acyl-carrier protein] (n-C16:1) -> 1-hexadec-9-enoyl-sn-glycerol 3-phosphate + Acyl carrier protein in the cytosol. Glycerol-3-phosphate acyltransferase (C16:1) (EC 2.3.1.15), encoded by bin_16_metaspades__18_7 or bin_16_metaspades__3_55.
- Glycerol 3-phosphate + Octadecanoyl-ACP (n-C18:0ACP) -> 1-octadecanoyl-sn-glycerol 3-phosphate + Acyl carrier protein in the cytosol. Glycerol-3-phosphate acyltransferase (C18:0) (EC 2.3.1.15), encoded by bin_16_metaspades__18_7 or bin_16_metaspades__3_55.
- 1-octadecanoyl-sn-glycerol 3-phosphate + Octadecanoyl-ACP (n-C18:0ACP) -> Acyl carrier protein + 1,2-dioctadecanoyl-sn-glycerol 3-phosphate in the cytosol. 1-octadecanoyl-sn-glycerol 3-phosphate O-acyltransferase (n-C18:0) (EC 2.3.1.51), no gene assigned.
- Glycerol 3-phosphate + Cis-octadec-11-enoyl-[acyl-carrier protein] (n-C18:1) -> 1-octadec-11-enoyl-sn-glycerol 3-phosphate + Acyl carrier protein in the cytosol. Glycerol-3-phosphate acyltransferase (C18:1) (EC 2.3.1.15), encoded by bin_16_metaspades__18_7 or bin_16_metaspades__3_55.
- Glycerol 3-phosphate + NAD+ <-> Dihydroxyacetone phosphate + H+ + NADH in the cytosol. Glycerol-3-phosphate dehydrogenase (NAD) (EC 1.1.1.94), encoded by bin_16_metaspades__66_2.
- 2-hexadecanoyl-sn-glycerol 3-phosphate + H2O -> Glycerol 3-phosphate + 2 H+ + Hexadecanoate (n-C16:0) in the cytosol. Lysophospholipase L2 (2-acylglycerophosphotidate, n-C16:0) (EC 3.1.1.5), no gene assigned.
- 2-Acyl-sn-glycero-3-phosphoethanolamine (n-C16:0) + ATP + Hexadecanoate (n-C16:0) -> AMP + Phosphatidylethanolamine (dihexadecanoyl, n-C16:0) + Diphosphate in the cytosol. 2-acyl-glycerophospho-ethanolamine acyltransferase (n-C16:0) (EC 2.3.1.40), no gene assigned.
- 2-hexadec-9-enoyl-sn-glycerol 3-phosphate + H2O -> Glycerol 3-phosphate + 2 H+ + Hexadecenoate (n-C16:1) in the cytosol. Lysophospholipase L2 (2-acylglycerophosphotidate, n-C16:1), no gene assigned.
- 2-Acyl-sn-glycero-3-phosphoglycerol (n-C14:0) + H2O -> Glycerophosphoglycerol + H+ + Tetradecanoate (n-C14:0) in the cytosol. Lysophospholipase L2 (2-acylglycerophosphoglycerol, n-C14:0), no gene assigned.
- Glycerophosphoglycerol + H2O -> Glycerol + Glycerol 3-phosphate + H+ in the cytosol. Glycerophosphodiester phosphodiesterase (Glycerophosphoglycerol) (EC 3.1.4.46), no gene assigned.
- H2O + 1,2-ditetradecanoyl-sn-glycerol 3-phosphate -> 1,2-Diacyl-sn-glycerol (ditetradecanoyl, n-C14:0) + Phosphate in the periplasm. Phosphatidate phosphatase (periplasmic, n-C14:0), no gene assigned.
- H2O + Phosphatidylglycerophosphate (didodecanoyl, n-C12:0) -> Phosphatidylglycerol (didodecanoyl, n-C12:0) + Phosphate in the periplasm. Phosphatidylglycerol phosphate phosphatase (periplasm, n-C14:0) (EC 3.1.3.27), no gene assigned.
- 2 Phosphatidylglycerol (didodecanoyl, n-C12:0) <-> Cardiolipin (tetradodecanoyl, n-C12:0) + Glycerol in the periplasm. Cardiolipin synthase (periplasmic, n-C12:0), no gene assigned.
- Cardiolipin (tetradodecanoyl, n-C12:0) + H2O -> H+ + 1,2-didodecanoyl-sn-glycerol 3-phosphate + Phosphatidylglycerol (didodecanoyl, n-C12:0) in the periplasm. Cardiolipin hydrolase (periplasm, n-C12:0), no gene assigned.
- H2O + 1,2-didodecanoyl-sn-glycerol 3-phosphate -> 1,2-Diacyl-sn-glycerol (didodecanoyl, n-C12:0) + Phosphate in the periplasm. Phosphatidate phosphatase (periplasmic, n-C12:0), no gene assigned.
- H2O + 1,2-didodecanoyl-sn-glycerol 3-phosphate -> 1-dodecanoyl-sn-glycerol 3-phosphate + Dodecanoate (n-C12:0) + H+ in the periplasm. Phospholipase A2 (phosphatidate, n-C12:0) (periplasm) (EC 3.1.1.4), no gene assigned.
- 1-dodecanoyl-sn-glycerol 3-phosphate + H2O -> Dodecanoate (n-C12:0) + Glycerol 3-phosphate + H+ in the periplasm. Lysophospholipase L1 (2-acylglycerophosphotidate, n-C12:0) (periplasm) (EC 3.1.1.5), no gene assigned.
- 2 Phosphatidylglycerol (ditetradec-7-enoyl, n-C14:1) <-> Cardiolipin (tetratetradec-7-enoyl, n-C14:1) + Glycerol in the periplasm. Cardiolipin synthase (periplasmic, n-C14:1), no gene assigned.
- Cardiolipin (tetratetradec-7-enoyl, n-C14:1) + H2O -> H+ + 1,2-ditetradec-7-enoyl-sn-glycerol 3-phosphate + Phosphatidylglycerol (ditetradec-7-enoyl, n-C14:1) in the periplasm. Cardiolipin hydrolase (periplasm, n-C14:1), no gene assigned.
- H2O + 1,2-ditetradec-7-enoyl-sn-glycerol 3-phosphate -> 1,2-Diacyl-sn-glycerol (ditetradec-7-enoyl, n-C14:1) + Phosphate in the periplasm. Phosphatidate phosphatase (periplasmic, n-C14:1), no gene assigned.
- H2O + Phosphatidylglycerol (ditetradec-7-enoyl, n-C14:1) -> 2-Acyl-sn-glycero-3-phosphoglycerol (n-C14:1) + H+ + Tetradecenoate (n-C14:1) in the periplasm. Phospholipase A1 (phosphatidylglycerol, n-C14:1) (periplasm), no gene assigned.
- 2 Phosphatidylglycerol (dihexadecanoyl, n-C16:0) <-> Cardiolipin (tetrahexadecanoyl, n-C16:0) + Glycerol in the periplasm. Cardiolipin synthase (periplasmic, n-C16:0), no gene assigned.
- Cardiolipin (tetrahexadecanoyl, n-C16:0) + H2O -> H+ + 1,2-dihexadecanoyl-sn-glycerol 3-phosphate + Phosphatidylglycerol (dihexadecanoyl, n-C16:0) in the periplasm. Cardiolipin hydrolase (periplasm, n-C16:0), no gene assigned.
- H2O + 1,2-dihexadecanoyl-sn-glycerol 3-phosphate -> 2-hexadecanoyl-sn-glycerol 3-phosphate + Hexadecanoate (n-C16:0) in the periplasm. Phospholipase A1 (phosphatidate, n-C16:0) (periplasm) (EC 3.1.1.32), no gene assigned.
- 2 Phosphatidylglycerol (dihexadec-9-enoyl, n-C16:1) <-> Cardiolipin (tetrahexadec-9-enoyl, n-C16:1) + Glycerol in the periplasm. Cardiolipin synthase (periplasmic, n-C16:1), no gene assigned.
- Cardiolipin (tetrahexadec-9-enoyl, n-C16:1) + H2O -> H+ + 1,2-dihexadec-9-enoyl-sn-glycerol 3-phosphate + Phosphatidylglycerol (dihexadec-9-enoyl, n-C16:1) in the periplasm. Cardiolipin hydrolase (periplasm, n-C16:1), no gene assigned.
- H2O + 1,2-dihexadec-9-enoyl-sn-glycerol 3-phosphate -> 1,2-Diacyl-sn-glycerol (dihexadec-9-enoyl, n-C16:1) + Phosphate in the periplasm. Phosphatidate phosphatase (periplasmic, n-C16:1), no gene assigned.
- H2O + 1,2-dihexadec-9-enoyl-sn-glycerol 3-phosphate -> 2-hexadec-9-enoyl-sn-glycerol 3-phosphate + Hexadecenoate (n-C16:1) in the periplasm. Phospholipase A1 (phosphatidate, n-C16:1) (periplasm), no gene assigned.
- H2O + Phosphatidylglycerol (dihexadec-9-enoyl, n-C16:1) -> 2-Acyl-sn-glycero-3-phosphoglycerol (n-C16:1) + H+ + Hexadecenoate (n-C16:1) in the periplasm. Phospholipase A1 (phosphatidylglycerol, n-C16:1) (periplasm), no gene assigned.
- 2 Phosphatidylglycerol (dioctadecanoyl, n-C18:0) <-> Cardiolipin (tetraoctadecanoyl, n-C18:0) + Glycerol in the periplasm. Cardiolipin synthase (periplasmic, n-C18:0), no gene assigned.
- Cardiolipin (tetraoctadecanoyl, n-C18:0) + H2O -> H+ + 1,2-dioctadecanoyl-sn-glycerol 3-phosphate + Phosphatidylglycerol (dioctadecanoyl, n-C18:0) in the periplasm. Cardiolipin hydrolase (periplasm, n-C18:0), no gene assigned.
- H2O + 1,2-dioctadecanoyl-sn-glycerol 3-phosphate -> 1,2-Diacyl-sn-glycerol (dioctadecanoyl, n-C18:0) + Phosphate in the periplasm. Phosphatidate phosphatase (periplasmic, n-C18:0), no gene assigned.
- H2O + 1,2-dioctadecanoyl-sn-glycerol 3-phosphate -> 1-octadecanoyl-sn-glycerol 3-phosphate + H+ + Octadecanoate (n-C18:0) in the periplasm. Phospholipase A2 (phosphatidate, n-C18:0) (periplasm) (EC 3.1.1.4), no gene assigned.
- 1-octadecanoyl-sn-glycerol 3-phosphate + H2O -> Glycerol 3-phosphate + H+ + Octadecanoate (n-C18:0) in the periplasm. Lysophospholipase L1 (2-acylglycerophosphotidate, n-C18:0) (periplasm) (EC 3.1.1.5), no gene assigned.
- 2 Phosphatidylglycerol (dioctadec-11-enoyl, n-C18:1) <-> Cardiolipin (tetraoctadec-11-enoyl, n-C18:1) + Glycerol in the periplasm. Cardiolipin synthase (periplasmic, n-C18:1), no gene assigned.
- Cardiolipin (tetraoctadec-11-enoyl, n-C18:1) + H2O -> H+ + 1,2-dioctadec-11-enoyl-sn-glycerol 3-phosphate + Phosphatidylglycerol (dioctadec-11-enoyl, n-C18:1) in the periplasm. Cardiolipin hydrolase (periplasm, n-C18:1), no gene assigned.
- H2O + 1,2-dioctadec-11-enoyl-sn-glycerol 3-phosphate -> 1,2-Diacyl-sn-glycerol (dioctadec-11-enoyl, n-C18:1) + Phosphate in the periplasm. Phosphatidate phosphatase (periplasmic, n-C18:1), no gene assigned.
- H2O + 1,2-dioctadec-11-enoyl-sn-glycerol 3-phosphate -> 1-octadec-11-enoyl-sn-glycerol 3-phosphate + H+ + Octadecenoate (n-C18:1) in the periplasm. Phospholipase A2 (phosphatidate, n-C18:1) (periplasm), no gene assigned.
- 1-octadec-11-enoyl-sn-glycerol 3-phosphate + H2O -> Glycerol 3-phosphate + H+ + Octadecenoate (n-C18:1) in the periplasm. Lysophospholipase L1 (2-acylglycerophosphotidate, n-C18:1) (periplasm), no gene assigned.
- H2O + Phosphatidylglycerol (dioctadec-11-enoyl, n-C18:1) -> 2-Acyl-sn-glycero-3-phosphoglycerol (n-C18:1) + H+ + Octadecenoate (n-C18:1) in the periplasm. Phospholipase A1 (phosphatidylglycerol, n-C18:1) (periplasm), no gene assigned.
- H2O + Phosphatidylglycerophosphate (ditetradecanoyl, n-C14:0) -> Phosphatidylglycerol (ditetradecanoyl, n-C14:0) + Phosphate in the periplasm. Phosphatidylglycerol phosphate phosphatase (periplasm, n-C14:0), no gene assigned.
- H2O + Phosphatidylglycerol (ditetradecanoyl, n-C14:0) -> 2-Acyl-sn-glycero-3-phosphoglycerol (n-C14:0) + H+ + Tetradecanoate (n-C14:0) in the periplasm. Phospholipase A1 (phosphatidylglycerol, n-C14:0) (periplasm), no gene assigned.
- H2O + Phosphatidylglycerophosphate (ditetradec-7-enoyl, n-C14:1) -> Phosphatidylglycerol (ditetradec-7-enoyl, n-C14:1) + Phosphate in the periplasm. Phosphatidylglycerol phosphate phosphatase (periplasm, n-C14:1), no gene assigned.
- H2O + Phosphatidylglycerophosphate (dihexadecanoyl, n-C16:0) -> Phosphatidylglycerol (dihexadecanoyl, n-C16:0) + Phosphate in the periplasm. Phosphatidylglycerol phosphate phosphatase (periplasm, n-C16:0) (EC 3.1.3.27), no gene assigned.
- H2O + Phosphatidylglycerophosphate (dihexadec-9-enoyl, n-C16:1) -> Phosphatidylglycerol (dihexadec-9-enoyl, n-C16:1) + Phosphate in the periplasm. Phosphatidylglycerol phosphate phosphatase (periplasm, n-C16:1) (EC 3.1.3.27), no gene assigned.
- H2O + Phosphatidylglycerophosphate (dioctadecanoyl, n-C18:0) -> Phosphatidylglycerol (dioctadecanoyl, n-C18:0) + Phosphate in the periplasm. Phosphatidylglycerol phosphate phosphatase (periplasm, n-C18:0) (EC 3.1.3.27), no gene assigned.
- H2O + Phosphatidylglycerophosphate (dioctadec-11-enoyl, n-C18:1) -> Phosphatidylglycerol (dioctadec-11-enoyl, n-C18:1) + Phosphate in the periplasm. Phosphatidylglycerol phosphate phosphatase (periplasm, n-C18:1) (EC 3.1.3.27), no gene assigned.
- H2O + Phosphatidylethanolamine (didodecanoyl, n-C12:0) -> 2-Acyl-sn-glycero-3-phosphoethanolamine (n-C12:0) + Dodecanoate (n-C12:0) + H+ in the periplasm. Phospholipase A1 (phosphatidylethanolamine, n-C12:0) (periplasm), no gene assigned.
- H2O + Phosphatidylethanolamine (ditetradec-7-enoyl, n-C14:1) -> 2-Acyl-sn-glycero-3-phosphoethanolamine (n-C14:1) + H+ + Tetradecenoate (n-C14:1) in the periplasm. Phospholipase A1 (phosphatidylethanolamine, n-C14:1) (periplasm), no gene assigned.
- H2O + Phosphatidylethanolamine (dihexadecanoyl, n-C16:0) -> 2-Acyl-sn-glycero-3-phosphoethanolamine (n-C16:0) + H+ + Hexadecanoate (n-C16:0) in the periplasm. Phospholipase A1 (phosphatidylethanolamine, n-C16:0) (periplasm) (EC 3.1.1.32), no gene assigned.
- H2O + Phosphatidylethanolamine (dioctadecanoyl, n-C18:0) -> 2-Acyl-sn-glycero-3-phosphoethanolamine (n-C18:0) + H+ + Octadecanoate (n-C18:0) in the periplasm. Phospholipase A1 (phosphatidylethanolamine, n-C18:0) (periplasm) (EC 3.1.1.32), no gene assigned.
- H2O + Phosphatidylethanolamine (dioctadec-11-enoyl, n-C18:1) -> 2-Acyl-sn-glycero-3-phosphoethanolamine (n-C18:1) + H+ + Octadecenoate (n-C18:1) in the periplasm. Phospholipase A1 (phosphatidylethanolamine, n-C18:1) (periplasm), no gene assigned.
- H2O + Phosphatidylethanolamine (ditetradecanoyl, n-C14:0) -> 1-Acyl-sn-glycero-3-phosphoethanolamine (n-C14:0) + H+ + Tetradecanoate (n-C14:0) in the periplasm. Phospholipase A2 (phosphatidylethanolamine, n-C14:0) (periplasm), no gene assigned.
- 1-Acyl-sn-glycero-3-phosphoethanolamine (n-C14:0) + H2O -> Sn-Glycero-3-phosphoethanolamine + H+ + Tetradecanoate (n-C14:0) in the periplasm. Lysophospholipase L1 (2-acylglycerophosphoethanolamine, n-C14:0) (periplasm), no gene assigned.
- 5 H+ + 3 NADH + Sulfite -> 3 H2O + Hydrogen sulfide + 3 NAD+ in the cytosol. Sulfite reductase, no gene assigned.

Genes: bin_16_metaspades__18_7, bin_16_metaspades__106_1, bin_16_metaspades__3_55, bin_16_metaspades__14_15, bin_16_metaspades__19_15, bin_16_metaspades__12_4, bin_16_metaspades__66_2, bin_16_metaspades__95_1